One subsystem of Lactobacillus acetotolerans strain UBA5231 (Tjmoutinho/Lactobacillus), a genome-scale metabolic model of Lactobacillus acetotolerans: 28 reactions and 21 genes.
The model file names no subsystems; reactions are grouped by the subsystem or pathway that their identifiers have in BiGG, VMH, KEGG or MetaCyc, so a group may be only a fragment of its pathway.

1. guanosine-3',5'-bis(diphosphate) 3'-diphosphohydrolase, EC 3.1.7.2
   H2O + Guanosine 3',5'-bis(diphosphate) -> PPi + GDP  (cytosol)
   Genes: 1600_._21_._peg_._1357 or 1600_._21_._peg_._958

2. ATP:AMP phosphotransferase, EC 2.7.4.3
   ATP + AMP + H+ <-> 2 ADP  (cytosol)
   Genes: 1600_._21_._peg_._1323

3. ATP:deoxyguanosine 5'-phosphotransferase, EC 2.7.1.113
   ATP + Deoxyguanosine <-> ADP + H+ + dGMP  (cytosol)
   Genes: ((1600_._21_._peg_._1359 or 1600_._21_._peg_._1360) and (1600_._21_._peg_._1359 or 1600_._21_._peg_._1360)) or (1600_._21_._peg_._1359 or 1600_._21_._peg_._1360)

4. ATP:(d)GMP phosphotransferase, EC 2.7.4.12, 2.7.4.8
   ATP + H+ + dGMP <-> ADP + dGDP  (cytosol)
   Genes: 1600_._21_._peg_._1124 or 1600_._21_._peg_._1124

5. Adenosine ribohydrolase, EC 3.2.2.1, 3.2.2.7, 3.2.2.8
   H2O + Adenosine <-> D-Ribose + Adenine  (cytosol)
   Genes: 1600_._21_._peg_._1204

6. Xanthosine ribohydrolase, EC 3.2.2.1, 3.2.2.8
   H2O + Xanthosine <-> D-Ribose + XAN  (cytosol)
   Genes: 1600_._21_._peg_._1204

7. Inosine ribohydrolase, EC 3.2.2.1, 3.2.2.2, 3.2.2.8
   H2O + Inosine <-> D-Ribose + HYXN  (cytosol)
   Genes: 1600_._21_._peg_._1204

8. Guanosine ribohydrolase, EC 3.2.2.1, 3.2.2.8
   H2O + Guanosine <-> D-Ribose + Guanine  (cytosol)
   Genes: 1600_._21_._peg_._1204

9. GMP:diphosphate 5-phospho-alpha-D-ribosyltransferase, EC 2.4.2.22, 2.4.2.7, 2.4.2.8
   PRPP + Guanine -> PPi + H+ + GMP  (cytosol)
   Genes: 1600_._21_._peg_._925

10. inosine-5'-phosphate:NADP+ oxidoreductase (aminating), EC 1.6.6.8, 1.7.1.7
   NADPH + 2 H+ + GMP -> NADP + NH3 + IMP  (cytosol)
   Genes: 1600_._21_._peg_._810

11. IMP:L-aspartate ligase (GDP-forming), EC 6.3.4.4
   GTP + L-Aspartate + IMP -> Phosphate + GDP + 2 H+ + Adenylosuccinate  (cytosol)
   Genes: 1600_._21_._peg_._809

12. N6-(1,2-dicarboxyethyl)AMP AMP-lyase (fumarate-forming), EC 4.3.2.2
   Adenylosuccinate <-> AMP + Fumarate  (cytosol)
   Genes: 1600_._21_._peg_._808 or 1600_._21_._peg_._808

13. 1-(5'-Phosphoribosyl)-5-amino-4-(N-succinocarboxamide)-imidazole AMP-lyase, EC 4.3.2.2
   SAICAR <-> H+ + Fumarate + AICAR  (cytosol)
   Genes: 1600_._21_._peg_._808 or 1600_._21_._peg_._808

14. IMP:NAD+ oxidoreductase, EC 1.1.1.205
   H2O + NAD + IMP <-> NADH + H+ + XMP  (cytosol)
   Genes: 1600_._21_._peg_._458

15. ATP:GMP phosphotransferase, EC 2.7.4.8
   ATP + H+ + GMP <-> ADP + GDP  (cytosol)
   Genes: 1600_._21_._peg_._1124 or 1600_._21_._peg_._1124

16. IMP:diphosphate phospho-D-ribosyltransferase, EC 2.4.2.8
   PRPP + HYXN -> PPi + H+ + IMP  (cytosol)
   Genes: 1600_._21_._peg_._925

17. XMP:pyrophosphate phosphoribosyltransferase, EC 2.4.2.22, 2.4.2.8
   PRPP + XAN -> PPi + H+ + XMP  (cytosol)
   Genes: 1600_._21_._peg_._925 or 1600_._21_._peg_._598

18. AMP:diphosphate phospho-D-ribosyltransferase, EC 2.4.2.7, 2.4.2.8
   PRPP + Adenine -> PPi + AMP + H+  (cytosol)
   Genes: 1600_._21_._peg_._581

19. ADPribose ribophosphohydrolase, EC 3.6.1.-, 3.6.1.13, 3.6.1.21
   H2O + ADPribose -> AMP + 2 H+ + ribose-5-phosphate  (cytosol)
   Genes: 1600_._21_._peg_._1299 or 1600_._21_._peg_._804

20. ATP:deoxyadenosine 5'-phosphotransferase, EC 2.7.1.76
   ATP + Deoxyadenosine <-> ADP + H+ + dAMP  (cytosol)
   Genes: (1600_._21_._peg_._1359 or 1600_._21_._peg_._1360) and (1600_._21_._peg_._1359 or 1600_._21_._peg_._1360)

21. ATP:dAMP phosphotransferase, EC 2.7.4.11, 2.7.4.3
   ATP + H+ + dAMP <-> ADP + dADP  (cytosol)
   Genes: 1600_._21_._peg_._1323

22. ATP:GTP 3'-diphosphotransferase, EC 2.7.6.5
   ATP + GTP <-> AMP + 2 H+ + Guanosine 5'-triphosphate,3'-diphosphate  (cytosol)
   Genes: (1600_._21_._peg_._1357 or 1600_._21_._peg_._958) or 1600_._21_._peg_._1073

23. ATP diphosphate-lyase (cyclizing; 3',5'-cyclic-AMP-forming), EC 4.6.1.1
   ATP -> PPi + H+ + cAMP  (cytosol)
   Genes: 1600_._21_._peg_._66 or 1600_._21_._peg_._66

24. 2',3'-Cyclic AMP 3'-nucleotidohydrolase, EC 3.1.4.16
   H2O + 2',3'-Cyclic AMP -> H+ + 3'-AMP  (cytosol)
   Genes: 1600_._21_._peg_._250

25. 2',3'-Cyclic GMP 3'-nucleotidohydrolase, EC 3.1.4.16
   H2O + 2',3'-Cyclic GMP -> H+ + Gp  (cytosol)
   Genes: 1600_._21_._peg_._250

26. ATP:adenosine 5'-phosphotransferase, EC 2.7.1.20, 2.7.1.74
   ATP + Adenosine <-> ADP + AMP + H+  (cytosol)
   Genes: 1600_._21_._peg_._828

27. 5-Hydroxyisourate amidohydrolase, EC 3.5.2.17
   H2O + 5-Hydroxyisourate -> H+ + 5-Hydroxy-2-oxo-4-ureido-2,5-dihydro-1H-imidazole-5-carboxylate  (cytosol)
   Genes: 1600_._21_._peg_._709

28. rxn04457
   5-Hydroxy-2-oxo-4-ureido-2,5-dihydro-1H-imidazole-5-carboxylate -> CO2 + (R)-Allantoin  (cytosol)

Subsystem: Purine metabolism